Nitrogen metabolism in an organism or community that the file does not name
Subsystem of ST32111_grampos_2022gapclosed (jeremymchacon/comets_protocols), a genome-scale metabolic model of an organism or community that the file does not name. It holds 15 reactions and 15 genes.
The model file names no subsystems; reactions are grouped by the subsystem or pathway that their identifiers have in BiGG, VMH, KEGG or MetaCyc, so a group may be only a fragment of its pathway.

1. Agmatine deaminase, EC 3.5.3.12
   Agmatine + H2O → H+ + Ammonium + N-Carbamoylputrescine  (cytosol)
   Genes: ST2785559026

2. N-carbamoylputrescine amidohydrolase
   2 H+ + 2 H2O + N-Carbamoylputrescine → Bicarbonate + Ammonium + Putrescine  (cytosol)
   Genes: ST2785554254

3. Cyanate aminohydrolase, EC 4.2.1.104
   Cyanate + 3 H+ + Bicarbonate → 2 CO2 + Ammonium  (cytosol)
   Genes: ST2785559191

4. Allantoinase, EC 3.5.2.5
   Allantoin + H2O → Allantoate + H+  (cytosol)
   Genes: G_ST2785554286 or ST2785556910

5. GLYCL 2, EC 2.1.2.10
   CO2 + 5,10-Methylenetetrahydrofolate + Nicotinamide adenine dinucleotide - reduced + Ammonium → Glycine + Nicotinamide adenine dinucleotide + 5,6,7,8-Tetrahydrofolate  (cytosol)
   Genes: ST2785554925

6. Carboxylic acid dissociation
   CO2 + H2O ⇌ Carbonic acid  (cytosol)
   Genes: G_ST2785553747 or ST2785556110

7. NADH:flavorubredoxin oxidoreductase, EC 1.7.1.14
   H+ + Nicotinamide adenine dinucleotide - reduced + 2 Nitric oxide → H2O + Nitrous oxide + Nicotinamide adenine dinucleotide  (cytosol)
   Genes: ST2785555771

8. Nitrous oxide reductase (nadh), EC 1.7.99.6
   H+ + Nitrous oxide + Nicotinamide adenine dinucleotide - reduced → H2O + Nicotinamide adenine dinucleotide + Nitrogen  (cytosol)

9. Nitric oxide dioxygenase, EC 1.14.12.17
   Nicotinamide adenine dinucleotide - reduced + 2 Nitric oxide + 2 O2 → H+ + Nicotinamide adenine dinucleotide + 2 Nitrate  (cytosol)
   Genes: ST2785555156

10. Ferredoxin-nitrate reductase, EC 1.7.7.2
   2 H+ + Nitrate + 2 Reduced ferredoxin → H2O + Nitrite + 2 Oxidized ferredoxin  (cytosol)
   Genes: ST2785553390

11. Nitrite reductase (NADH)
   4 H+ + 3 Nicotinamide adenine dinucleotide - reduced + Nitrite → H2O + 3 Nicotinamide adenine dinucleotide + Ammonium hydroxide  (cytosol)
   Genes: G_ST2785557572 or (G_ST2785554375 and ST2785557570 and ST2785557571)

12. Nitrite reductase (NADPH), EC 1.7.1.4
   4 H+ + 3 Nicotinamide adenine dinucleotide phosphate - reduced + Nitrite → H2O + 3 Nicotinamide adenine dinucleotide phosphate + Ammonium hydroxide  (cytosol)
   Genes: G_ST2785557572 or (G_ST2785554375 and ST2785557570 and ST2785557571)

13. Nitrate reductase (Cytochrome c) periplasmic
   4 H+ [cytosol] + Nitrate [cytosol] + 2 Ferrocytochrome C [cytosol] → H2O [cytosol] + Nitrite [cytosol] + 2 H+ [periplasm] + 2 Ferricytochrome c [cytosol]

14. Nitric oxide dioxygenase, EC 1.14.12.17
   Nicotinamide adenine dinucleotide phosphate - reduced + 2 Nitric oxide + 2 O2 → H+ + Nicotinamide adenine dinucleotide phosphate + 2 Nitrate  (cytosol)
   Genes: ST2785555156

15. Ureidoglycolate hydrolase, EC 3.5.3.19
   2 H+ + H2O + (-)-Ureidoglycolate → CO2 + Glyoxylate + 2 Ammonium  (cytosol)